Valine, leucine and isoleucine biosynthesis in Aggregatibacter actinomycetemcomitans
Subsystem of KBase model GCF_001594265.1, a genome-scale metabolic model of Aggregatibacter actinomycetemcomitans. It holds 5 reactions and 1 gene.
The model file names no subsystems; reactions are grouped by the subsystem or pathway that their identifiers have in BiGG, VMH, KEGG or MetaCyc, so a group may be only a fragment of its pathway.

- 2-Aceto-2-hydroxybutanoate <-> (R)-3-Hydroxy-3-methyl-2-oxopentanoate in the cytosol. (S)-2-Aceto-2-hydroxybutanoate:NADP+ oxidoreductase (isomerizing) (EC 1.1.1.86, 5.4.99.3), encoded by ACT75_RS04810.
- NADP + 2,3-Dihydroxy-3-methylvalerate <-> NADPH + H+ + (R)-3-Hydroxy-3-methyl-2-oxopentanoate in the cytosol. (R)-2,3-Dihydroxy-3-methylpentanoate:NADP+ oxidoreductase (isomerizing) (EC 1.1.1.86), encoded by ACT75_RS04810.
- NADP + 2,3-Dihydroxy-isovalerate <-> NADPH + H+ + 2-Oxo-3-hydroxyisovalerate in the cytosol. (R)-2,3-Dihydroxy-3-methylbutanoate:NADP+ oxidoreductase (isomerizing) (EC 1.1.1.86), encoded by ACT75_RS04810.
- 2,3-Dihydroxy-3-methylvalerate -> H2O + 3MOP in the cytosol. (R)-2,3-Dihydroxy-3-methylpentanoate hydro-lyase (EC 4.2.1.9), no gene assigned.
- H2O + Acetyl-CoA + 3-Methyl-2-oxobutanoate -> CoA + H+ + 2-Isopropylmalate in the cytosol. acetyl-CoA:3-methyl-2-oxobutanoate C-acetyltransferase (thioester-hydrolysing, carboxymethyl-forming) (EC 2.3.3.13, 4.1.3.12), no gene assigned.